One subsystem of Path2Models BMID000000140478, a genome-scale metabolic model of Coxiella burnetii (strain RSA 331 / Henzerling II): 6 reactions and 8 genes.
The model assigns no subsystems; reactions are grouped by the KEGG pathway of their KEGG reaction, so a group may be only a fragment of its pathway. Arrows are two-way because the pipeline did not curate directions.

1. L-ornithine carboxy-lyase (putrescine-forming), EC 4.1.1.17
   H(+) + L-ornithinium(1+) ⇌ putrescine + CO(2)  (intracellular)
   Genes: COXBURSA331_A0840

2. Isocitrate:NADP+ oxidoreductase (decarboxylating), EC 1.1.1.42
   CO(2) + 2-oxoglutarate + NADPH ⇌ NADP(+) + isocitrate(3-)  (intracellular)
   Genes: COXBURSA331_A1349

3. R04951, EC 3.4.11.1, 3.4.11.2, 3.4.11.23, 3.4.13.-
   H2O + R-S-Cysteinylglycine ⇌ S-alkyl-L-cysteine + glycine  (intracellular)
   Genes: COXBURSA331_A0445 or COXBURSA331_A0686

4. gamma-L-glutamyl-L-cysteine:glycine ligase (ADP-forming), EC 6.3.2.3
   H(+) + glutathione + ADP + phosphate ⇌ glycine + ATP + L-gamma-glutamyl-L-cysteinate(1-)  (intracellular)
   Genes: COXBURSA331_A2078 or MetaCyc_GI0X_2083_MONOMER

5. L-glutamate:L-cysteine gamma-ligase (ADP-forming), EC 6.3.2.2
   H(+) + L-gamma-glutamyl-L-cysteinate(1-) + ADP + phosphate ⇌ ATP + L-cysteine zwitterion + L-glutamate  (intracellular)
   Genes: COXBURSA331_A2076 or MetaCyc_GI0X_2082_MONOMER

6. L-cysteinylglycine dipeptidase, EC 3.4.11.1, 3.4.11.2, 3.4.11.23, 3.4.13.-, 3.4.13.18, 3.4.13.3
   H2O + L-cysteinylglycine ⇌ glycine + L-cysteine zwitterion  (intracellular)
   Genes: COXBURSA331_A0445 or COXBURSA331_A0686

Subsystem: Glutathione metabolism